Cardiolipin Biosynthesis CL(14:0/22:0/i-24:0/25:0) (SMP0221045)

Organism: Homo sapiens
Category: Metabolite Pathway / Metabolic

Reactions among these elements
1. Dihydroxyacetone phosphate + NADH => Glycerol 3-phosphate + NAD; catalyst: Glycerol-3-phosphate dehydrogenase [NAD(+)], cytoplasmic (GPD1)
2. CDP-DG(14:0/18:1(9Z)) + Glycerol 3-phosphate => PGP(14:0/18:1(9Z)) + Cytidine monophosphate; catalyst: CDP-diacylglycerol--glycerol-3-phosphate 3-phosphatidyltransferase, mitochondrial
3. Tetradecanoyl-CoA  + Glycerol 3-phosphate => Coenzyme A + LysoPA(14:0/0:0); catalyst: Glycerol-3-phosphate acyltransferase (GPAM), glycerol-3-phosphate acyltransferase
4. LysoPA(14:0/0:0) + Oleoyl-CoA => Coenzyme A + PA(14:0/18:1(9Z)); catalyst: 1-Acyl-sn-glycerol-3-phosphate acyltransferase epsilon

Proteins
Glycerol-3-phosphate dehydrogenase [NAD(+)], cytoplasmic (GPD1, P21695); 1-Acyl-sn-glycerol-3-phosphate acyltransferase epsilon (AGPAT5, Q9NUQ2); Phosphatidate cytidylyltransferase 2 (CDS2, O95674); CDP-diacylglycerol--glycerol-3-phosphate 3-phosphatidyltransferase, mitochondrial (PGS1, Q32NB8); Phosphatidylglycerophosphatase and protein-tyrosine phosphatase 1 (PTPMT1, Q8WUK0); Cardiolipin synthase (CRLS1, Q9UJA2); Glycerol-3-phosphate acyltransferase

Genes in the diagram
GPAM

Metabolites
CDP-DG(14:0/18:1(9Z)); Coenzyme A; Cytidine monophosphate; Cytidine triphosphate; Dihydroxyacetone phosphate; Glycerol 3-phosphate; Hydrogen Ion; LysoPA(14:0/0:0); NAD; NADH; Oleoyl-CoA; PA(14:0/18:1(9Z)); PG(16:0/16:0); PGP(14:0/18:1(9Z)); Phosphate; Pyrophosphate; Tetradecanoyl-CoA ; Water

Summary
Cardiolipin (CL) is an important component of the inner mitochondrial membrane where it constitutes about 20% of the total lipid composition. It is essential for the optimal function of numerous enzymes that are involved in mitochondrial energy metabolism (Wikipedia). Cardiolipin biosynthesis occurs mainly in the mitochondria, but there also exists an alternative synthesis route for CDP-diacylglycerol that takes place in the endoplasmic reticulum. This second route may supplement this pathway. All membrane-localized enzymes are coloured dark green in the image. First, dihydroxyacetone phosphate (or glycerone phosphate) from glycolysis is used by the cytosolic enzyme glycerol-3-phosphate dehydrogenase [NAD(+)] to synthesize sn-glycerol 3-phosphate. Second, the mitochondrial outer membrane enzyme glycerol-3-phosphate acyltransferase esterifies an acyl-group to the sn-1 position of sn-glycerol 3-phosphate to form 1-acyl-sn-glycerol 3-phosphate (lysophosphatidic acid or LPA). Third, the enzyme 1-acyl-sn-glycerol-3-phosphate acyltransferase converts LPA into phosphatidic acid (PA or 1,2-diacyl-sn-glycerol 3-phosphate) by esterifying an acyl-group to the sn-2 position of the glycerol backbone. PA is then transferred to the inner mitochondrial membrane to continue cardiolipin synthesis. Fourth, magnesium-dependent phosphatidate cytidylyltransferase catalyzes the conversion of PA into CDP-diacylglycerol. Fifth, CDP-diacylglycerol--glycerol-3-phosphate 3-phosphatidyltransferase synthesizes phosphatidylglycerophosphate (PGP). Sixth, phosphatidylglycerophosphatase and protein-tyrosine phosphatase dephosphorylates PGP to form phosphatidylglycerol (PG). Last, cardiolipin synthase catalyzes the synthesis of cardiolipin by transferring a phosphatidyl group from a second CDP-diacylglycerol to PG. It requires a divalent metal cation cofactor.

References
PMID 16678169, PMID 21173190, PMID 22409430, PMID 18238778, PMID 16460752, PMID 24549054, PMID 7772607, PMID 14702039, PMID 17974005